Path2Models BMID000000142219: Benzoxazinoid biosynthesis
Organism: Bifidobacterium thermophilum RBL67
1 reaction and 1 gene.
The model assigns no subsystems; reactions are grouped by the KEGG pathway of their KEGG reaction, so a group may be only a fragment of its pathway. Arrows are two-way because the pipeline did not curate directions.

1. (1S,2R)-1-C-(indol-3-yl)glycerol 3-phosphate D-glyceraldehyde-3-phosphate-lyase (MNXR5141_i), EC 4.1.2.8, 4.2.1.20
   indole + D-glyceraldehyde 3-phosphate <=> (1S,2R)-1-C-(indol-3-yl)glycerol 3-phosphate(2-)  (intracellular)
   Genes: D805_1021
   KEGG R02340